Methylglyoxal Metabolism in Alloscardovia omnicolens DSM 21503
Subsystem of EMBL GEMs Alloscardovia omnicolens DSM 21503, a genome-scale metabolic model of Alloscardovia omnicolens DSM 21503. It holds 3 reactions and 3 genes.
The model file names no subsystems; reactions are grouped by the subsystem or pathway that their identifiers have in BiGG, VMH, KEGG or MetaCyc, so a group may be only a fragment of its pathway.

- H2O + (R)-S-Lactoylglutathione -> Reduced glutathione + H+ + D-Lactate in the cytosol. Hydroxyacylglutathione hydrolase (EC 3.1.2.6), encoded by G464_RS0106515 [WP_022857211_1].
- Dihydroxyacetone phosphate -> Methylglyoxal + Phosphate in the cytosol. Methylglyoxal synthase (EC 4.2.3.3), encoded by G464_RS0103435 [WP_026472580_1] (can also be spontaneous).
- H+ + Methylglyoxal + Nicotinamide adenine dinucleotide phosphate - reduced -> Acetol + Nicotinamide adenine dinucleotide phosphate in the cytosol. Aldose reductase (methylglyoxal) (EC 1.1.1.-), encoded by G464_RS0105615 [WP_022857076_1].